D-Glutamine and D-glutamate metabolism in Ligilactobacillus ruminis S23
Subsystem of Lactobacillus ruminis S23 (Tjmoutinho/Lactobacillus), a genome-scale metabolic model of Ligilactobacillus ruminis S23. It holds 3 reactions and 4 genes.
The model file names no subsystems; reactions are grouped by the subsystem or pathway that their identifiers have in BiGG, VMH, KEGG or MetaCyc, so a group may be only a fragment of its pathway.

1. glutamate racemase (rxn00193_c), EC 5.1.1.3
   L-Glutamate ⇌ D-Glutamate  (cytosol)
   Genes: (1402207_._4_._peg_._835 or 1402207_._4_._peg_._836) or 1402207_._4_._peg_._1971

2. UDP-N-acetylmuramoyl-L-alanine:D-glutamate ligase(ADP-forming) (rxn02008_c), EC 6.3.2.9
   ATP + D-Glutamate + UDP-N-acetylmuramoyl-L-alanine → ADP + Phosphate + H+ + UDP-N-acetylmuramoyl-L-alanyl-D-glutamate  (cytosol)
   Genes: 1402207_._4_._peg_._1981

3. UDP-N-acetylmuramate:L-alanine ligase (ADP-forming) (rxn02286_c), EC 6.3.2.8
   ATP + L-Alanine + UDP-MurNAc → ADP + Phosphate + H+ + UDP-N-acetylmuramoyl-L-alanine  (cytosol)